165186.0 (lanl/friendlyNets): Cysteine and methionine metabolism
Organism: uncultured Ruminococcus sp.
22 reactions and 39 genes.
The model file names no subsystems; reactions are grouped by the subsystem or pathway that their identifiers have in BiGG, VMH, KEGG or MetaCyc, so a group may be only a fragment of its pathway.

- Acetyl-CoA + L-Serine → CoA + O-Acetyl-L-serine in the cytosol. acetyl-CoA:L-serine O-acetyltransferase (EC 2.3.1.30), encoded by SCJ39640.1 or SCI82446.1.
- H2S + O-Acetyl-L-serine → Acetate + L-Cysteine in the cytosol. O3-acetyl-L-serine:hydrogen-sulfide 2-amino-2-carboxyethyltransferase (EC 2.5.1.47, 2.5.1.65), encoded by SCJ39617.1 or SCI51895.1.
- L-Cysteine + O-Acetyl-L-homoserine ⇌ Acetate + H+ + Cystathionine in the cytosol. O-Acetyl-L-homoserine succinate-lyase (adding cysteine) (EC 2.5.1.48), encoded by SCI77201.1.
- L-Cysteine + O-Acetyl-L-homoserine ⇌ (2R)-2-azaniumyl-4-{[(2R)-2-azaniumyl-2-carboxylatoethyl]sulfanyl}butanoate + Acetate + H+ in the cytosol. RXN-721, encoded by SCI77201.1.
- L-Cysteine + O-Succinyl-L-homoserine ⇌ Succinate + H+ + (2R)-2-azaniumyl-4-{[(2R)-2-azaniumyl-2-carboxylatoethyl]sulfanyl}butanoate in the cytosol. O-Succinyl-L-homoserine succinate-lyase (adding cysteine) (EC 2.5.1.48, 4.2.99.9), encoded by SCI09708.1 or SCJ24397.1 or SCI80562.1 or SCI77201.1.
- 2-Oxoglutarate + L-Cysteine ⇌ Mercaptopyruvate + L-Glutamate in the cytosol. L-Cysteine:2-oxoglutarate aminotransferase (EC 2.6.1.1, 2.6.1.3), encoded by SCJ64679.1 or SCJ38358.1 or SCJ36023.1 or SCI64606.1 or SCI82064.1 or SCI99784.1 or SCJ10580.1 or SCI15360.1 or SCI13839.1 or SCI81721.1 or SCI51689.1 or SCJ09437.1.
- Sulfite + Mercaptopyruvate → Pyruvate + H2S2O3 in the cytosol. 3-Mercaptopyruvate:cyanide sulfurtransferase (EC 2.8.1.2), no gene assigned.
- O-Acetyl-L-homoserine + H2S2O3 + trdrd → Acetate + H+ + Sulfite + Homocysteine + trdox in the cytosol. O-acetyl-L-homoserine acetate-lyase (L-homocysteine forming), encoded by SCI09708.1 or SCJ24397.1 or SCI80562.1.
- Homocysteine + 5-Methyltetrahydrofolate ⇌ L-Methionine + Tetrahydrofolate in the cytosol. 5-Methyltetrahydrofolate:L-homocysteine S-methyltransferase (EC 2.1.1.13), encoded by SCI70939.1 or SCJ45981.1 or SCJ45952.1.
- H2O + ATP + L-Methionine → Phosphate + PPi + S-Adenosyl-L-methionine + H+ in the cytosol. ATP:L-methionine S-adenosyltransferase (EC 2.5.1.6), encoded by SCI71836.1 or SCJ63012.1 or SCJ69314.1.
- S-Adenosyl-L-methionine + H+ → CO2 + S-Adenosylmethioninamine in the cytosol. S-adenosyl-L-methionine carboxy-lyase [(5-deoxy-5-adenosyl)(3-aminopropyl)methylsulfonium-forming] (EC 4.1.1.50), encoded by SCJ11705.1 or SCI71593.1.
- S-Adenosylmethioninamine + Putrescine → H+ + 5-Methylthioadenosine + Spermidine in the cytosol. S-Adenosylmethioninamine:putrescine 3-aminopropyltransferase (EC 2.5.1.16), encoded by SCJ61427.1 or SCJ29993.1.
- 5-Methylthioadenosine + H2O ⇌ Adenine + 5-Methylthio-D-ribose in the cytosol. Methylthioadenosine methylthioribohydrolase (EC 3.2.2.16, 3.2.2.9), encoded by (SCI20069.1 or SCI26987.1 or SCI26858.1) and (SCI20069.1 or SCI26987.1 or SCI26858.1).
- Phosphate + 5-Methylthioadenosine ⇌ Adenine + methylthioribose-1-phosphate in the cytosol. S-methyl-5'-thioadenosine:phosphate S-methyl-5-thio-alpha-D-ribosyl-transferase (EC 2.4.2.28), encoded by SCI72235.1.
- H2O + S-Adenosyl-homocysteine ⇌ Adenine + S-Ribosylhomocysteine in the cytosol. S-Adenosyl-L-homocysteine homocysteinylribohydrolase (EC 3.2.2.9), encoded by SCI20069.1 or SCI26987.1 or SCI26858.1.
- methylthioribose-1-phosphate ⇌ methylthioribulose-1-phosphate in the cytosol. 5-Methylthio-5-deoxy-D-ribose-1-phosphate ketol-isomerase (EC 5.3.1.23), encoded by SCI72331.1.
- H2O + L-Methionine ⇌ MTTL + NH3 + 2-Oxobutyrate in the cytosol. L-methionine methanethiol-lyase (deaminating;2-oxobutanoate-forming) (EC 4.4.1.11), encoded by SCJ56070.1.
- H2O + S-Adenosyl-homocysteine ⇌ Homocysteine + Adenosine in the cytosol. S-Adenosyl-L-homocysteine hydrolase (EC 3.3.1.1), encoded by SCI72350.1.
- H2S + O-Acetyl-L-homoserine → Acetate + Homocysteine in the cytosol. O-acetyl-L-homoserine:hydrogen sulfide S-(3-amino-3-carboxypropyl)transferase (EC 2.5.1.49, 4.2.99.10), encoded by SCI09708.1 or SCJ24397.1 or SCI80562.1.
- Succinyl-CoA + L-Homoserine → CoA + O-Succinyl-L-homoserine in the cytosol. Succinyl-CoA:L-homoserine O-succinyltransferase (EC 2.3.1.46), encoded by SCI81773.1 or SCI09688.1.
- O-Succinyl-L-homoserine + H2S → Succinate + Homocysteine in the cytosol. O4-succinyl-L-homoserine:hydrogen sulfide S-(3-amino-3-carboxypropyl)transferase (EC 2.5.1.-, 2.5.1.48), encoded by SCI09708.1 or SCJ24397.1 or SCI80562.1 or SCI77201.1.
- H2O + O-Succinyl-L-homoserine → NH3 + Succinate + H+ + 2-Oxobutyrate in the cytosol. O-Succinyl-L-homoserine succinate-lyase (deaminating; 2-oxobutanoate-forming) (EC 2.5.1.48, 4.3.1.-), encoded by SCI77201.1.